Sulfur metabolism in Bacillus cereus NC7401
Subsystem of AGORA2 Bacillus cereus NC7401, a genome-scale metabolic model of Bacillus cereus NC7401, version 2.01. It holds 12 reactions and 26 genes.

reaction | equation | compartment | EC | gene rule | PMID
ACOASL: S-Alkyl-L-cysteine S-oxide alkyl-sulfenate-lyase | S-Alkyl-L-cysteine S-oxide <-> 2-aminoacrylic acid + Alkyl sulfenate | cytosol | - | WP_001175834.1 or BCN_RS24285 or BCN_RS21040 | -
APSRmq: Adenosine phosphosulfate reductase (Menaquinol) | Menaquinol 8 + Phosphoadenosine phosphosulfate -> 2 proton + Menaquinone 8 + adenosine 3,5-bismonophosphate(4-) + Sulfite | cytosol | 1.8.4.8 | 334406.4.1364_12.peg | -
FXXRDO: Sulfite reductase (ferredoxin) | 3 Oxidized ferredoxin + 3 Water + Hydrogen sulfide <-> 3 Reduced ferredoxin + 2 proton + Sulfite | cytosol | 1.8.7.1 | BCN_RS07440 | -
SULRi: sulfite reductase (NADPH2) | 5 proton + 3 Nicotinamide adenine dinucleotide phosphate - reduced + Sulfite -> 3 Water + Hydrogen sulfide + 3 Nicotinamide adenine dinucleotide phosphate | cytosol | 1.8.1.2 | 334406.4.4611_15.peg | -
TSULST: Thiosulfate thiol sulfurtransferase | 2 Reduced glutathione + thiosulfate(2-) <-> Oxidized glutathione + Hydrogen sulfide + Sulfite | cytosol | - | WP_001020770.1 or BCN_RS21895 or WP_000439906.1 or WP_000973746.1 or BCN_RS21730 | -
H2O2OR: thiol-containing-reductant:hydroperoxide oxidoreductase | 2 Aryl thiol + Hydroperoxide <-> Water + alcohol + Oxidized thiol-containing reductant (R-S-S-R) | cytosol | - | WP_000633716.1 or WP_000924421.1 or WP_033670347.1 | -
MESAAOR: 2-mercaptoethanesulfonate,acetoacetate:NADP+ oxidoreductase | Acetoacetate + Coenzyme M + Nicotinamide adenine dinucleotide phosphate <-> Carbon dioxide + Nicotinamide adenine dinucleotide phosphate - reduced + 2-(2-Oxopropylthio)ethanesulfonate | cytosol | - | WP_001288072.1 | -
MPTGPH: S-Methyl-3-phospho-1-thio-D-glycerate phosphohydrolase | Water + S-Methyl-3-phospho-1-thio-D-glycerate <-> proton + S-Methyl-1-thio-D-glycerate + hydrogenphosphate | cytosol | - | WP_001024262.1 or WP_000288837.1 or BCN_RS11065 | -
SACALDACT: Sulfoacetaldehyde acetyltransferase | hydrogenphosphate + Sulfoacetaldehyde -> Acetyl phosphate + proton + Sulfite | cytosol | 2.3.3.15 | BCN_RS11635 | -
TFMO2: FMN-dependent monooxygenase taurine | Reduced FMN + O2 + Taurine -> Aminoacetaldehyde + FMN + Water + proton + Sulfite | cytosol | - | BCN_RS14110 or WP_000422270.1 | -
PAAMOR: AMP,sulfite:thioredoxin-disulfide oxidoreductase(adenosine-5-phosphosulfate-forming) | Water + Phosphoadenosine phosphosulfate + Reduced thioredoxin -> AMP + 2 proton + hydrogenphosphate + Sulfite + Oxidized thioredoxin | cytosol | 1.8.4.10 | BCN_RS07425 and BCN_RS07425 | -
TRDRr: Thioredoxin reductase (EC 1.8.1.9) | proton + Nicotinamide adenine dinucleotide phosphate - reduced + Oxidized thioredoxin <-> Nicotinamide adenine dinucleotide phosphate + Reduced thioredoxin | cytosol | 1.8.1.9 | BCN_RS07790 or BCN_RS25565 or BCN_RS24390 or BCN_RS02170 | -

Genes: WP_001175834.1, BCN_RS24285, BCN_RS21040, 334406.4.1364_12.peg, BCN_RS07440, WP_000633716.1, WP_000924421.1, WP_033670347.1, WP_001288072.1, WP_001024262.1, WP_000288837.1, BCN_RS11065, BCN_RS07425, BCN_RS11635, 334406.4.4611_15.peg, BCN_RS14110, WP_000422270.1, BCN_RS07790, BCN_RS25565, BCN_RS24390, BCN_RS02170, WP_001020770.1, BCN_RS21895, WP_000439906.1, WP_000973746.1, BCN_RS21730